Membrane Lipid Metabolism in an organism or community that the file does not name
Subsystem of SRR9219985.asm1 (Gibbons-Lab/2021_microbiome_course_data), a genome-scale metabolic model of an organism or community that the file does not name. It holds 57 reactions and 23 genes.
The model file names no subsystems; reactions are grouped by the subsystem or pathway that their identifiers have in BiGG, VMH, KEGG or MetaCyc, so a group may be only a fragment of its pathway.

reaction | equation | compartment | EC | gene rule | PMID
Acyl-CoA dehydrogenase (octadecanoyl-CoA) | Flavin adenine dinucleotide oxidized + Stearoyl-CoA (n-C18:0CoA) <-> Flavin adenine dinucleotide reduced + Trans-Octadec-2-enoyl-CoA | cytosol | - | k141_124_45 or k141_149_155 | -
3-cis-2-trans-enoyl-CoA isomerase | Octadecenoyl-CoA (n-C18:1CoA) <-> Trans-Octadec-2-enoyl-CoA | cytosol | 5.3.3.8 | k141_149_152 or k141_154_23 or k141_42_17 or k141_54_72 | -
3-hydroxyacyl-CoA dehydratase (3-hydroxyoctadecanoyl-CoA) | (S)-3-Hydroxyoctadecanoyl-CoA <-> H2O + Trans-Octadec-2-enoyl-CoA | cytosol | 4.2.1.134, 4.2.1.17 | k141_149_152 or k141_154_23 or k141_42_17 or k141_42_97 or k141_54_72 | -
3-cis-2-trans-enoyl-CoA isomerase | Tetradecenoyl-CoA (n-C14:1CoA) <-> Trans-Tetradec-2-enoyl-CoA | cytosol | 5.3.3.8 | k141_149_152 or k141_154_23 or k141_42_17 or k141_54_72 | -
Acyl-CoA dehydrogenase (tetradecanoyl-CoA) | Flavin adenine dinucleotide oxidized + Tetradecanoyl-CoA (n-C14:0CoA) <-> Flavin adenine dinucleotide reduced + Trans-Tetradec-2-enoyl-CoA | cytosol | 1.3.3.6, 1.3.8.7, 1.3.8.8, 1.3.8.9, 1.3.99.-, 1.3.99.3 | k141_124_45 or k141_149_155 | -
3-hydroxyacyl-CoA dehydratase (3-hydroxytetradecanoyl-CoA) | (S)-3-Hydroxytetradecanoyl-CoA <-> H2O + Trans-Tetradec-2-enoyl-CoA | cytosol | 4.2.1.17, 4.2.1.74 | k141_149_152 or k141_154_23 or k141_42_17 or k141_42_97 or k141_54_72 or k141_71_45 | -
3-cis-2-trans-enoyl-CoA isomerase | Hexadecenoyl-CoA (n-C16:1CoA) <-> Trans-Hexadec-2-enoyl-CoA | cytosol | 5.3.3.8 | k141_149_152 or k141_154_23 or k141_42_17 or k141_54_72 | -
Acyl-CoA dehydrogenase (hexadecanoyl-CoA) | Flavin adenine dinucleotide oxidized + Palmitoyl-CoA (n-C16:0CoA) <-> Flavin adenine dinucleotide reduced + Trans-Hexadec-2-enoyl-CoA | cytosol | 1.3.3.6, 1.3.8.7, 1.3.8.8, 1.3.8.9, 1.3.99.-, 1.3.99.3 | k141_124_45 or k141_149_155 | -
3-hydroxyacyl-CoA dehydratase (3-hydroxyhexadecanoyl-CoA) | (S)-3-Hydroxyhexadecanoyl-CoA <-> H2O + Trans-Hexadec-2-enoyl-CoA | cytosol | 4.2.1.17, 4.2.1.74 | k141_149_152 or k141_154_23 or k141_42_17 or k141_42_97 or k141_54_72 or k141_71_45 | -
3-ketoacyl-CoA thiolase | 3-Oxododecanoyl-CoA + Coenzyme A -> Acetyl-CoA + Decanoyl-CoA (n-C10:0CoA) | cytosol | - | k141_154_22 or k141_278_31 or k141_42_98 | -
Acetyl-CoA C-acetyltransferase | 2 Acetyl-CoA <-> Acetoacetyl-CoA + Coenzyme A | cytosol | 2.3.1.9 | k141_154_22 or k141_189_23 or k141_278_31 or k141_42_98 | -
3-hydroxyacyl-CoA dehydrogenase (acetoacetyl-CoA) | Acetoacetyl-CoA + H+ + Nicotinamide adenine dinucleotide - reduced <-> (S)-3-Hydroxybutanoyl-CoA + Nicotinamide adenine dinucleotide | cytosol | 1.1.1.35 | k141_154_23 or k141_251_140 or k141_42_97 | -
3-hydroxyacyl-CoA dehydratase (3-hydroxybutanoyl-CoA) | (S)-3-Hydroxybutanoyl-CoA <-> Crotonoyl-CoA + H2O | cytosol | 4.2.1.150, 4.2.1.17, 4.2.1.55 | k141_149_152 or k141_154_23 or k141_42_17 or k141_42_97 or k141_54_72 | -
Acyl-CoA dehydrogenase (butanoyl-CoA) | Crotonoyl-CoA + Flavin adenine dinucleotide reduced -> Butanoyl-CoA + Flavin adenine dinucleotide oxidized | cytosol | - | k141_210_77 or k141_210_81 | -
Acetyl-CoA C-acyltransferase (butanoyl-CoA) (r) | Acetyl-CoA + Butanoyl-CoA <-> 3-Oxohexanoyl-CoA + Coenzyme A | cytosol | 2.3.1.16, 2.3.1.9 | k141_154_22 or k141_189_23 or k141_278_31 or k141_42_98 | -
3-ketoacyl-CoA thiolase | 3-Oxohexanoyl-CoA + Coenzyme A -> Acetyl-CoA + Butanoyl-CoA | cytosol | - | k141_154_22 or k141_278_31 or k141_42_98 | -
Acetyl-CoA C-acyltransferase (hexanoyl-CoA) (r) | Acetyl-CoA + Hexanoyl-CoA (n-C6:0CoA) <-> 3-Oxooctanoyl-CoA + Coenzyme A | cytosol | 2.3.1.9 | k141_154_22 or k141_189_23 or k141_278_31 or k141_42_98 | -
3-ketoacyl-CoA thiolase | 3-Oxooctanoyl-CoA + Coenzyme A -> Acetyl-CoA + Hexanoyl-CoA (n-C6:0CoA) | cytosol | - | k141_154_22 or k141_278_31 or k141_42_98 | -
Acetyl-CoA C-acyltransferase (octanoyl-CoA) (r) | Acetyl-CoA + Octanoyl-CoA (n-C8:0CoA) <-> 3-Oxodecanoyl-CoA + Coenzyme A | cytosol | 2.3.1.16, 2.3.1.9 | k141_154_22 or k141_189_23 or k141_278_31 or k141_42_98 | -
3-ketoacyl-CoA thiolase | 3-Oxodecanoyl-CoA + Coenzyme A -> Acetyl-CoA + Octanoyl-CoA (n-C8:0CoA) | cytosol | - | k141_154_22 or k141_278_31 or k141_42_98 | -
Acetyl-CoA C-acyltransferase (decanoyl-CoA) (r) | Acetyl-CoA + Decanoyl-CoA (n-C10:0CoA) <-> 3-Oxododecanoyl-CoA + Coenzyme A | cytosol | 2.3.1.9 | k141_154_22 or k141_189_23 or k141_278_31 or k141_42_98 | -
3-hydroxyacyl-CoA dehydrogenase (3-oxododecanoyl-CoA) | 3-Oxododecanoyl-CoA + H+ + Nicotinamide adenine dinucleotide - reduced <-> (S)-3-Hydroxydodecanoyl-CoA + Nicotinamide adenine dinucleotide | cytosol | 1.1.1.211, 1.1.1.35 | k141_154_23 or k141_42_97 | -
3-hydroxyacyl-CoA dehydratase (3-hydroxydodecanoyl-CoA) | (S)-3-Hydroxydodecanoyl-CoA <-> Trans-Dodec-2-enoyl-CoA + H2O | cytosol | 4.2.1.17, 4.2.1.74 | k141_149_152 or k141_154_23 or k141_42_17 or k141_42_97 or k141_54_72 | -
Acyl-CoA dehydrogenase (dodecanoyl-CoA) | Dodecanoyl-CoA (n-C12:0CoA) + Flavin adenine dinucleotide oxidized <-> Trans-Dodec-2-enoyl-CoA + Flavin adenine dinucleotide reduced | cytosol | 1.3.3.6, 1.3.8.7, 1.3.8.8, 1.3.99.-, 1.3.99.3 | k141_124_45 or k141_149_155 | -
3-hydroxyacyl-CoA dehydrogenase (3-oxododecanoyl-CoA) | (S)-3-Hydroxydodecanoyl-CoA + Nicotinamide adenine dinucleotide -> 3-Oxododecanoyl-CoA + H+ + Nicotinamide adenine dinucleotide - reduced | cytosol | 1.1.1.211, 1.1.1.35 | k141_154_23 or k141_42_97 | -
Acetyl-CoA C-acyltransferase (dodecanoyl-CoA) (r) | Acetyl-CoA + Dodecanoyl-CoA (n-C12:0CoA) <-> 3-Oxotetradecanoyl-CoA + Coenzyme A | cytosol | 2.3.1.16, 2.3.1.9 | k141_154_22 or k141_189_23 or k141_278_31 or k141_42_98 | -
3-ketoacyl-CoA thiolase | 3-Oxotetradecanoyl-CoA + Coenzyme A -> Acetyl-CoA + Dodecanoyl-CoA (n-C12:0CoA) | cytosol | - | k141_154_22 or k141_278_31 or k141_42_98 | -
Acetyl-CoA C-acyltransferase (tetradecanoyl-CoA) (r) | Acetyl-CoA + Tetradecanoyl-CoA (n-C14:0CoA) <-> 3-Oxohexadecanoyl-CoA + Coenzyme A | cytosol | 2.3.1.155, 2.3.1.16, 2.3.1.9 | k141_154_22 or k141_189_23 or k141_278_31 or k141_42_98 | -
3-ketoacyl-CoA thiolase | 3-Oxohexadecanoyl-CoA + Coenzyme A -> Acetyl-CoA + Tetradecanoyl-CoA (n-C14:0CoA) | cytosol | - | k141_154_22 or k141_278_31 or k141_42_98 | -
Acetyl-CoA acyltransferase (hexadecanoyl-CoA), (r) | 3-Oxooctadecanoyl-CoA + Coenzyme A <-> Acetyl-CoA + Palmitoyl-CoA (n-C16:0CoA) | cytosol | - | k141_154_22 or k141_189_23 or k141_278_31 or k141_42_98 | -
Acetyl-CoA carboxylase | Acetyl-CoA + ATP + Bicarbonate -> ADP + H+ + Malonyl CoA + Phosphate | cytosol | 6.4.1.2 | k141_239_28 or k141_239_29 or k141_268_50 or k141_42_71 or (k141_239_28 and k141_239_29) or (k141_239_28 and k141_268_50) or (k141_239_28 and k141_42_71) or (k141_239_28 and k141_239_29 and k141_268_50 and k141_42_71) | -
Malonyl-CoA-ACP transacylase | Acyl carrier protein + Malonyl CoA <-> Coenzyme A + Malonyl-[acyl-carrier protein] | cytosol | 2.3.1.-, 2.3.1.0, 2.3.1.39, 2.3.1.85, 2.3.1.86 | k141_276_69 or k141_69_12 or (k141_276_67 and k141_276_69) | -
Acetyl-CoA:oxalate CoA-transferase | Acetyl-CoA + Oxalate <-> Acetate + Oxalyl-CoA | cytosol | - | k141_37_6 | -
Acetyl-CoA C-acyltransferase (3-oxovaleryl-CoA) | Acetyl-CoA + Propanoyl-CoA <-> 3-Ocopentanoyl-CoA + Coenzyme A | cytosol | - | k141_154_22 or k141_189_23 or k141_278_31 | -
3-hydroxyacyl-CoA dehydrogenase (3-hydroxyacyl-CoA dehydrogenase (3-oxovaleryl-CoA)) | 3-Ocopentanoyl-CoA + H+ + Nicotinamide adenine dinucleotide - reduced <-> 3-Hydroxypentoyl-CoA + Nicotinamide adenine dinucleotide | cytosol | - | k141_154_23 | -
3-hydroxyacyl-CoA dehydratase (3-hydroxypentanoyl-CoA) | 3-Hydroxypentoyl-CoA <-> H2O + Pent-2-enoyl-CoA | cytosol | - | k141_149_152 or k141_154_23 or k141_42_17 or k141_54_72 | -
3-hydroxyacyl-CoA dehydrogenase (3-oxohexadecanoyl-CoA) | 3-Oxohexadecanoyl-CoA + H+ + Nicotinamide adenine dinucleotide - reduced <-> (S)-3-Hydroxyhexadecanoyl-CoA + Nicotinamide adenine dinucleotide | cytosol | 1.1.1.211, 1.1.1.35 | k141_154_23 or k141_42_97 | -
3-hydroxyacyl-CoA dehydrogenase (3-oxohexadecanoyl-CoA) | (S)-3-Hydroxyhexadecanoyl-CoA + Nicotinamide adenine dinucleotide -> 3-Oxohexadecanoyl-CoA + H+ + Nicotinamide adenine dinucleotide - reduced | cytosol | 1.1.1.211, 1.1.1.35 | k141_154_23 or k141_42_97 | -
3-hydroxyacyl-CoA dehydrogenase (3-oxotetradecanoyl-CoA) | 3-Oxotetradecanoyl-CoA + H+ + Nicotinamide adenine dinucleotide - reduced <-> (S)-3-Hydroxytetradecanoyl-CoA + Nicotinamide adenine dinucleotide | cytosol | 1.1.1.211, 1.1.1.35 | k141_154_23 or k141_42_97 | -
3-hydroxyacyl-CoA dehydrogenase (3-oxotetradecanoyl-CoA) | (S)-3-Hydroxytetradecanoyl-CoA + Nicotinamide adenine dinucleotide -> 3-Oxotetradecanoyl-CoA + H+ + Nicotinamide adenine dinucleotide - reduced | cytosol | 1.1.1.211, 1.1.1.35 | k141_154_23 or k141_42_97 | -
Acyl-CoA dehydrogenase (octanoyl-CoA) | Flavin adenine dinucleotide oxidized + Octanoyl-CoA (n-C8:0CoA) <-> Flavin adenine dinucleotide reduced + Trans-Oct-2-enoyl-CoA | cytosol | 1.3.3.6, 1.3.8.7, 1.3.8.8, 1.3.99.-, 1.3.99.3 | k141_124_45 or k141_149_155 | -
3-hydroxyacyl-CoA dehydratase (3-hydroxyoctanoyl-CoA) | (S)-3-Hydroxyoctanoyl-CoA <-> H2O + Trans-Oct-2-enoyl-CoA | cytosol | 4.2.1.17, 4.2.1.74 | k141_149_152 or k141_154_23 or k141_42_17 or k141_42_97 or k141_54_72 or k141_71_45 | -
3-hydroxyacyl-CoA dehydrogenase (3-oxodecanoyl-CoA) | 3-Oxodecanoyl-CoA + H+ + Nicotinamide adenine dinucleotide - reduced <-> (S)-3-Hydroxydecanoyl-CoA + Nicotinamide adenine dinucleotide | cytosol | 1.1.1.211, 1.1.1.35 | k141_154_23 or k141_42_97 | -
3-hydroxyacyl-CoA dehydratase (3-hydroxydecanoyl-CoA) | (S)-3-Hydroxydecanoyl-CoA <-> Trans-Dec-2-enoyl-CoA + H2O | cytosol | 4.2.1.17, 4.2.1.74 | k141_149_152 or k141_154_23 or k141_42_17 or k141_42_97 or k141_54_72 or k141_71_45 | -
Acyl-CoA dehydrogenase (decanoyl-CoA) | Decanoyl-CoA (n-C10:0CoA) + Flavin adenine dinucleotide oxidized <-> Trans-Dec-2-enoyl-CoA + Flavin adenine dinucleotide reduced | cytosol | 1.3.99.3 | k141_124_45 or k141_149_155 | -
3-hydroxyacyl-CoA dehydrogenase (3-oxodecanoyl-CoA) | (S)-3-Hydroxydecanoyl-CoA + Nicotinamide adenine dinucleotide -> 3-Oxodecanoyl-CoA + H+ + Nicotinamide adenine dinucleotide - reduced | cytosol | 1.1.1.211, 1.1.1.35 | k141_154_23 or k141_42_97 | -
Acyl-CoA dehydrogenase (hexanoyl-CoA) | Flavin adenine dinucleotide oxidized + Hexanoyl-CoA (n-C6:0CoA) <-> Flavin adenine dinucleotide reduced + Trans-Hex-2-enoyl-CoA | cytosol | 1.3.99.3 | k141_124_45 or k141_149_155 | -
3-hydroxyacyl-CoA dehydratase (3-hydroxyhexanoyl-CoA) | (S)-3-Hydroxyhexanoyl-CoA <-> H2O + Trans-Hex-2-enoyl-CoA | cytosol | 4.2.1.17, 4.2.1.74 | k141_149_152 or k141_154_23 or k141_42_17 or k141_42_97 or k141_54_72 or k141_71_45 | -
3-hydroxyacyl-CoA dehydrogenase (3-oxooctanoyl-CoA) | 3-Oxooctanoyl-CoA + H+ + Nicotinamide adenine dinucleotide - reduced <-> (S)-3-Hydroxyoctanoyl-CoA + Nicotinamide adenine dinucleotide | cytosol | 1.1.1.211, 1.1.1.35 | k141_154_23 or k141_42_97 | -
3-hydroxyacyl-CoA dehydrogenase (3-oxooctanoyl-CoA) | (S)-3-Hydroxyoctanoyl-CoA + Nicotinamide adenine dinucleotide -> 3-Oxooctanoyl-CoA + H+ + Nicotinamide adenine dinucleotide - reduced | cytosol | 1.1.1.211, 1.1.1.35 | k141_154_23 or k141_42_97 | -
Acyl-CoA dehydrogenase (butanoyl-CoA) | Butanoyl-CoA + Flavin adenine dinucleotide oxidized -> Crotonoyl-CoA + Flavin adenine dinucleotide reduced | cytosol | 1.3.3.6, 1.3.8.1, 1.3.8.7, 1.3.99.-, 1.3.99.3 | k141_124_45 or k141_149_155 | -
3-hydroxyacyl-CoA dehydrogenase (3-oxohexanoyl-CoA) | 3-Oxohexanoyl-CoA + H+ + Nicotinamide adenine dinucleotide - reduced <-> (S)-3-Hydroxyhexanoyl-CoA + Nicotinamide adenine dinucleotide | cytosol | 1.1.1.211, 1.1.1.35 | k141_154_23 or k141_42_97 | -
3-hydroxyacyl-CoA dehydrogenase (3-oxohexanoyl-CoA) | (S)-3-Hydroxyhexanoyl-CoA + Nicotinamide adenine dinucleotide -> 3-Oxohexanoyl-CoA + H+ + Nicotinamide adenine dinucleotide - reduced | cytosol | 1.1.1.211, 1.1.1.35 | k141_154_23 or k141_42_97 | -
3-hydroxyacyl-CoA dehydrogenase (acetoacetyl-CoA) | (S)-3-Hydroxybutanoyl-CoA + Nicotinamide adenine dinucleotide -> Acetoacetyl-CoA + H+ + Nicotinamide adenine dinucleotide - reduced | cytosol | 1.1.1.35 | k141_154_23 or k141_42_97 | -
3-ketoacyl-CoA thiolase | Acetoacetyl-CoA + Coenzyme A -> 2 Acetyl-CoA | cytosol | 2.3.1.9 | k141_154_22 or k141_278_31 or k141_42_98 | -
3-hydroxyacyl-CoA dehydrogenase (3-oxooctadecanoyl-CoA), peroxisomal | 3-Oxooctadecanoyl-CoA + H+ + Nicotinamide adenine dinucleotide - reduced <-> (S)-3-Hydroxyoctadecanoyl-CoA + Nicotinamide adenine dinucleotide | cytosol | 1.1.1.35 | k141_154_23 or k141_42_97 | -
3-hydroxyacyl-CoA dehydrogenase (3-oxooctadecanoyl-CoA) | (S)-3-Hydroxyoctadecanoyl-CoA + Nicotinamide adenine dinucleotide -> 3-Oxooctadecanoyl-CoA + H+ + Nicotinamide adenine dinucleotide - reduced | cytosol | 1.1.1.35 | k141_149_152 or k141_154_23 or k141_42_97 | -